# Oxidative phosphorylation - Streptomyces sp. WP-1
KEGG pathway strw00190
Organism: Streptomyces sp. WP-1 (Prokaryotes > Bacteria > Actinomycetota > Streptomyces)
Genes are placed on KEGG's reference pathway by orthology. The organism may not use every step.
Only part of this genome's gene assignments is listed here.
Class: Metabolism > Energy metabolism

## Reactions
- Ubiquinone + NADH + H+ => Ubiquinol + NAD+. Ubiquinone + NADH + H+ + 4 H+ <=> Ubiquinol + NAD+ + 4 H+ (R11945, EC 7.1.1.2). Catalysed by NADH-quinone oxidoreductase subunit E: nuoE (QHG49_15120); NADH-quinone oxidoreductase subunit F: nuoF (QHG49_15115); NADH-quinone oxidoreductase subunit J: QHG49_15095; NADH-quinone oxidoreductase subunit K: nuoK (QHG49_14935), nuoK (QHG49_15090); NADH-quinone oxidoreductase subunit N: nuoN (QHG49_15075).

## Other genes on the map
- cydB (QHG49_17910): cytochrome bd ubiquinol oxidase subunit II [K00426; EC 7.1.1.7]
- atpB (QHG49_11800): F-type H+-transporting ATPase subunit a [K02108]
- atpE (QHG49_11795): F-type H+-transporting ATPase subunit c [K02110]
- atpA (QHG49_11780): F-type H+/Na+-transporting ATPase subunit alpha [K02111; EC 7.1.2.2, 7.2.2.1]
- atpD (QHG49_11770): F-type H+/Na+-transporting ATPase subunit beta [K02112; EC 7.1.2.2, 7.2.2.1]
- QHG49_11775: F0F1 ATP synthase subunit gamma [K02115]
- ctaD (QHG49_02375): cytochrome c oxidase subunit I [K02274; EC 7.1.1.9]
- ctaD (QHG49_16420): cytochrome c oxidase subunit I [K02274; EC 7.1.1.9]
- ctaD (QHG49_25405): cytochrome c oxidase subunit I [K02274; EC 7.1.1.9]
- ctaD (QHG49_27415): cytochrome c oxidase subunit I [K02274; EC 7.1.1.9]
- coxB (QHG49_25400): cytochrome c oxidase subunit II [K02275; EC 7.1.1.9]

## Modules complete in this genome
- NADH:quinone oxidoreductase, prokaryotes (M00144)
- Cytochrome c oxidase, prokaryotes (M00155)
- F-type ATPase, prokaryotes and chloroplasts (M00157)
